1496.3078.PATRIC.KEGGprot.bhi (csbl/cdifficile_diet_interactions): Propanoate metabolism
Organism: an organism or community that the file does not name
7 reactions and 10 genes.
The model file names no subsystems; reactions are grouped by the subsystem or pathway that their identifiers have in BiGG, VMH, KEGG or MetaCyc, so a group may be only a fragment of its pathway.
The model names genes by KEGG entries, such as cdc:CD196_2518. These are probably homologs, not this organism's own genes.

1. Acetoacetyl-CoA:acetate CoA-transferase (rxn00990_c), EC 2.8.3.-, 2.8.3.8
   Acetate + Acetoacetyl-CoA ⇌ Acetyl-CoA + Acetoacetate  (cytosol)
   Genes: cdc:CD196_2518 or cdf:CD630_26780

2. 2-Hydroxybutyrate:NAD+ oxidoreductase (rxn00741_c), EC 1.1.1.27
   2-Hydroxybutyrate + NAD ⇌ 2-Oxobutyrate + NADH + H+  (cytosol)
   Genes: cdf:CD630_21640

3. Glycerone-Phosphate Phosphate-Lyase (Methylglyoxal-Forming) (rxn00748_c), EC 4.2.3.3
   Glycerone-phosphate → Phosphate + 2-Oxopropanal  (cytosol)
   Genes: cdf:CD630_11530

4. ATP:propanoate phosphotransferase (rxn28091_c), EC 2.7.2.1, 2.7.2.15
   Propionate + ATP ⇌ Propionyl phosphate + ADP  (cytosol)
   Genes: cdf:CD630_11750

5. PTAALT-RXN (rxn28107_c), EC 2.3.1.-, 2.3.1.222, 2.3.1.8
   Phosphate + Propionyl-CoA ⇌ CoA + Propionyl phosphate  (cytosol)
   Genes: cdc:CD196_2524

6. Propanoate:CoA ligase (ADP-forming) (rxn00669_c), EC 6.2.1.13
   Propionate + ATP + CoA ⇌ ADP + Phosphate + Propionyl-CoA  (cytosol)
   Genes: tgg:A3K92_07265

7. Lactoyl-CoA hydro-lyase (rxn02123_c), EC 4.2.1.54
   Lactoyl-CoA ⇌ H2O + Acrylyl-CoA  (cytosol)
   Genes: cno:NT01CX_2368 or dmi:Desmer_1800 or meg:DKB62_04100

Genes: cdc:CD196_2518, cdf:CD630_26780, cdf:CD630_21640, cdf:CD630_11530, cdf:CD630_11750, cdc:CD196_2524, tgg:A3K92_07265, cno:NT01CX_2368, dmi:Desmer_1800, meg:DKB62_04100